Triacylglycerol Degradation TG(18:0/16:0/20:1(13Z)) (SMP0012621, PW013484)

Organism: Arabidopsis thaliana
Category: Metabolite Pathway / Metabolic

Summary
In higher plants, the primary seed storage reserve is triacylglycerol rather than carbohydrates. Thus, triacylglycerol degradation is an important pathway from which plants obtain energy for growth. First, triacylglycerol lipase, an enzyme localized to the oil body (storage vacuole) membrane, catalyzes the conversion of a triglyceride into a 1,2-diglyceride. Second, the predicted enzyme diglyceride lipase (coloured orange in the image) is theorized to catalyze the conversion of a 1,2-diglyceride iinto a 2-acylglycerol. Third, a 2-acylglycerol is spontaneously converted into a 1-monoglyceride. Fourth, acylhydrolase catalyzes the conversion of a 1-monoglyceride into glycerol. Fifth, glycerol kinase catalyzes the conversion of glycerol into glycerol 3-phosphate. Sixth, glycerol-3-phosphate dehydrogenase (coloured dark green in the image), localized to the mitochondrial inner membrane, catalyzes the conversion of glycerol 3-phosphate into glycerone phosphate.

Proteins
glycerol kinase (NHO1, Q9M8L4); acylhydrolase (DSEL, O49523); glycerol 3-phosphate transporter (?, Z0Z000); glycerol-3-phosphate dehydrogenase (SDP6, Q9SS48); diglyceride lipase (?, Z0Z000); triacylglycerol lipase (SDP1, Q9LZA6)

Metabolites
Adenosine diphosphate; Adenosine triphosphate; DG(18:0/16:0/0:0); Glycerol; Glycerol 3-phosphate; Glycerone phosphate; Hydrogen Ion; MG(0:0/16:0/0:0); MG(16:0/0:0/0:0); Palmitic acid; Paullinic acid; Stearic acid; TG(18:0/16:0/20:1(13Z)); Water; an electron-transfer quinone; electron-transfer quinol

Reactions and transport
1. Water + TG(18:0/16:0/20:1(13Z)) => Hydrogen Ion + Paullinic acid + DG(18:0/16:0/0:0); catalyst: triacylglycerol lipase (SDP1); EC 3.1.1.3
2. Water + DG(18:0/16:0/0:0) => Stearic acid + Hydrogen Ion + MG(0:0/16:0/0:0); catalyst: diglyceride lipase (?); EC 3.1.1.34/3.1.1.79
3. MG(0:0/16:0/0:0) => MG(16:0/0:0/0:0); spontaneous
4. Water + MG(16:0/0:0/0:0) => Glycerol + Palmitic acid + Hydrogen Ion; catalyst: acylhydrolase (DSEL); EC 3.1.1.23
5. Glycerol + Adenosine triphosphate <=> Adenosine diphosphate + Hydrogen Ion + Glycerol 3-phosphate; catalyst: glycerol kinase (NHO1); EC 2.7.1.30
6. Transport: Glycerol 3-phosphate [Cytosol] => Glycerol 3-phosphate [Mitochondrial Inner Membrane]; transporter: glycerol 3-phosphate transporter (?)
7. Glycerol 3-phosphate + an electron-transfer quinone => Glycerone phosphate + electron-transfer quinol; catalyst: glycerol-3-phosphate dehydrogenase (SDP6); EC 1.1.5.3

Linked pathways
diacylglycerol and triacylglycerol biosynthesis via TG(18:0/16:0/20:1(13Z))

References
PMID 22303259, PMID 21477884, PMID 14756771, PMID 12586344, PMID 11130712, PMID 27862469, PMID 11130713